One carbon pool by folate in Prevotella melaninogenica
Subsystem of 28132.5 (emmamglass/PATHGENN), a genome-scale metabolic model of Prevotella melaninogenica. It holds 17 reactions and 11 genes.
The model file names no subsystems; reactions are grouped by the subsystem or pathway that their identifiers have in BiGG, VMH, KEGG or MetaCyc, so a group may be only a fragment of its pathway.
Gene identifiers with a prefix, such as lpil:LIP_0154, appear to be sequence matches in KEGG and can belong to other species.

reaction | equation | compartment | EC | gene rule | PMID
rxn32228_c: 5-Formyltetrahydrofolate Cyclo-Ligase | 5-Formyltetrahydrofolate + ATP => ADP + Phosphate + 5-10-Methenyltetrahydrofolate | cytosol | 6.3.3.2 | lpil:LIP_0154 or pmz:HMPREF0659_A5648 | -
rxn35246_c: Methenyltetrahydrofolate Cyclohydrolase | H+ + 10-Formyltetrahydrofolate <=> 5-10-Methenyltetrahydrofolate + H2O | cytosol | 3.5.4.9 | pje:CRM71_05385 | -
rxn32777_c: Methylenetetrahydrofolate Dehydrogenase (Nadp+) | NADPH + 5-10-Methenyltetrahydrofolate <=> 5-10-Methylenetetrahydrofolate + NADP | cytosol | 1.5.1.5 | pje:CRM71_05385 | -
rxn35346_c: 5-Methyltetrahydrofolate:Nad+ Oxidoreductase | NADH + H+ + 5-10-Methylenetetrahydrofolate <=> NAD + 5-Methyltetrahydrofolate | cytosol | 1.5.1.20 | pmz:HMPREF0659_A5423 | -
rxn31870_c: 5,10-methylenetetrahydrofolate reductase (FADH)-(NADP) | NADPH + H+ + 5-10-Methylenetetrahydrofolate <=> NADP + 5-Methyltetrahydrofolate | cytosol | 1.5.1.20 | pmz:HMPREF0659_A5423 | -
rxn01654_c: 5-Formiminotetrahydrofolate ammonia-lyase (cyclizing) | 5-Formiminotetrahydrofolate + 2 H+ <=> NH3 + 5-10-Methenyltetrahydrofolate | cytosol | 4.3.1.4 | pmz:HMPREF0659_A6723 | -
rxn35343_c: N2-Formyl-N1-(5-phospho-D-ribosyl)glycinamide formyltransferase | 2 H+ + Tetrahydrofolate + N-Formyl-GAR <=> H2O + 5-10-Methenyltetrahydrofolate + GAR | cytosol | 2.1.2.2 | pmz:HMPREF0659_A6854 | -
rxn02283_c: 5-Formyltetrahydrofolate:L-glutamate N-formiminotransferase | L-Glutamate + 5-Formyltetrahydrofolate => N-Formyl-L-glutamate + H+ + Tetrahydrofolate | cytosol | 2.1.2.5 | pmz:HMPREF0659_A6723 | -
rxn30128_c: 10-Formyltetrahydrofolate:L-methionyl-tRNA N-formyltransferase | 10-Formyltetrahydrofolate + L-Methionyl-tRNA <=> Tetrahydrofolate + N-Formylmethionyl-tRNA + H+ | cytosol | 2.1.2.9 | pje:CRM71_04905 or exm:U719_10860 | -
rxn12649_c: 5,6,7,8-Tetrahydrofolate:Nadp+ Oxidoreductase | Folate + 2 NADPH + 2 H+ <=> 2 NADP + Tetrahydrofolate | cytosol | 1.5.1.3 | pmz:HMPREF0659_A6807 | -
rxn30104_c: 5,6,7,8-tetrahydrofolate:NADP+ oxidoreductase | NADP + Tetrahydrofolate <=> NADPH + H+ + Dihydrofolate | cytosol | 1.5.1.3 | pmz:HMPREF0659_A6807 | -
rxn01601_c: Dihydrofolate:NAD+ oxidoreductase | Dihydrofolate + NAD <=> NADH + H+ + Folate | cytosol | 1.5.1.3 | pmz:HMPREF0659_A6807 | -
rxn14120_c: 5,6,7,8-Tetrahydrofolate:NAD+ oxidoreductase | 2 NAD + Tetrahydrofolate <=> 2 NADH + 2 H+ + Folate | cytosol | 1.5.1.3 | pmz:HMPREF0659_A6807 | -
rxn01602_c: Dihydrofolate:NADP+ oxidoreductase | NADP + Dihydrofolate <=> NADPH + H+ + Folate | cytosol | 1.5.1.3 | pmz:HMPREF0659_A6807 | -
rxn32434_c: 5,6,7,8-Tetrahydrofolate:NAD+ oxidoreductase | NADH + H+ + Dihydrofolate <=> NAD + Tetrahydrofolate | cytosol | 1.5.1.3 | pmz:HMPREF0659_A6807 | -
rxn31923_c: Formate--Tetrahydrofolate Ligase | ATP + Formate + Tetrahydrofolate <=> ADP + Phosphate + 10-Formyltetrahydrofolate | cytosol | 6.3.4.3 | pmz:HMPREF0659_A6755 | -
rxn24149_c: RXN-6321 | H+ + 5-Formyltetrahydrofolate => H2O + 5-10-Methenyltetrahydrofolate | cytosol | 2.1.2.10 | pmz:HMPREF0659_A6712 | -